Fischerella-sp-NIES-3754 (paromita98/RECONSTRUCTION-OF-GENOME-SCALE-METABOLIC-MODEL): flavonoid biosynthesis
Organism: an organism or community that the file does not name
6 reactions.

reaction | equation | compartment | EC | gene rule | PMID
rxn01182_c0: 4-Coumarate:CoA ligase (AMP-forming) | ATP + CoA + 4-Coumarate -> PPi + H+ + AMP + 4-Coumaroyl-CoA | cytosol | 6.2.1.12 | - | -
rxn01427_c0: Caffeate:CoA ligase (AMP-forming) | ATP + CoA + Caffeate -> PPi + H+ + AMP + Caffeoyl-CoA | cytosol | 6.2.1.12 | - | -
rxn01571_c0: Ferulate:CoA ligase (AMP-forming) | ATP + CoA + Ferulate -> PPi + H+ + AMP + Feruloyl-CoA | cytosol | 6.2.1.12 | - | -
rxn01590_c0: Sinapate:CoA ligase (AMP-forming) | ATP + CoA + Sinapate -> PPi + H+ + AMP + Sinapoyl-CoA | cytosol | 6.2.1.12 | - | -
rxn01613_c0: trans-Cinnamate:CoA ligase (AMP-forming) | ATP + CoA + (E)-Cinnamate -> PPi + H+ + AMP + Cinnamoyl-CoA | cytosol | 6.2.1.12 | - | -
rxn04437_c0: 4-coumarate:CoA ligase (AMP-forming) | ATP + CoA + 5-Hydroxyferulate -> PPi + AMP + 5-Hydroxyferuloyl-CoA | cytosol | 6.2.1.12 | - | -